Phenylalanine, tyrosine and tryptophan biosynthesis in Loigolactobacillus backii
Subsystem of Lactobacillus backii strain TMW 1.1989 (Tjmoutinho/Lactobacillus), a genome-scale metabolic model of Loigolactobacillus backii. It holds 15 reactions and 17 genes.
The model file names no subsystems; reactions are grouped by the subsystem or pathway that their identifiers have in BiGG, VMH, KEGG or MetaCyc, so a group may be only a fragment of its pathway.

- ATP + Shikimate ⇌ ADP + H+ + 3-phosphoshikimate in the cytosol. ATP:shikimate 3-phosphotransferase (EC 2.7.1.71), encoded by 375175_._20_._peg_._482.
- NADP + Shikimate ⇌ NADPH + H+ + 3-Dehydroshikimate in the cytosol. Shikimate:NADP+ 3-oxidoreductase (EC 1.1.1.25, 1.1.1.282), encoded by 375175_._20_._peg_._2196 or 375175_._20_._peg_._777 or 375175_._20_._peg_._778 or 375175_._20_._peg_._786.
- 5-O--1-Carboxyvinyl-3-phosphoshikimate → Phosphate + Chorismate in the cytosol. 5-O-(1-Carboxyvinyl)-3-phosphoshikimate phosphate-lyase (chorismate-forming) (EC 4.2.3.5), encoded by 375175_._20_._peg_._85.
- L-Glutamine + Chorismate → Pyruvate + L-Glutamate + H+ + Anthranilate in the cytosol. Chorismate pyruvate-lyase (amino-accepting) (EC 4.1.3.27), encoded by 375175_._20_._peg_._283 and 375175_._20_._peg_._284.
- Anthranilate + PRPP → PPi + H+ + N-5-phosphoribosyl-anthranilate in the cytosol. N-(5-Phospho-D-ribosyl)anthranilate:pyrophosphate phosphoribosyl-transferase (EC 2.4.2.18), encoded by 375175_._20_._peg_._281.
- NH3 + Chorismate → H2O + Pyruvate + H+ + Anthranilate in the cytosol. chorismate pyruvate-lyase (amino-accepting; anthranilate-forming) (EC 4.1.3.27), encoded by 375175_._20_._peg_._283 and 375175_._20_._peg_._284.
- Oxaloacetate + Pretyrosine ⇌ L-Aspartate + Prephenate in the cytosol. L-arogenate:2-oxoglutarate aminotransferase (EC 2.6.1.57, 2.6.1.78), encoded by 375175_._20_._peg_._73.
- NAD + Prephenate → NADH + CO2 + p-hydroxyphenylpyruvate in the cytosol. Prephenate:NAD+ oxidoreductase(decarboxylating) (EC 1.3.1.12), encoded by 375175_._20_._peg_._483.
- NADP + Prephenate → NADPH + CO2 + p-hydroxyphenylpyruvate in the cytosol. Prephenate:NADP+ oxidoreductase(decarboxylating) (EC 1.3.1.13), encoded by 375175_._20_._peg_._483.
- H2O + Phosphoenolpyruvate + D-Erythrose4-phosphate → Phosphate + DAHP in the cytosol. Phosphoenolpyruvate:D-erythrose-4-phosphate C-(1-carboxyvinyl)transferase (phosphate hydrolysing, 2-carboxy-2-oxoethyl-forming) (EC 2.5.1.54, 4.1.2.15), encoded by 375175_._20_._peg_._2195.
- DAHP → Phosphate + 5-Dehydroquinate in the cytosol. 2-Dehydro-3-deoxy-D-arabino-heptonate 7-phosphate phosphate-lyase (cyclyzing) (EC 4.2.3.4), encoded by 375175_._20_._peg_._2193.
- 5-Dehydroquinate → H2O + 3-Dehydroshikimate in the cytosol. 3-Dehydroquinate hydro-lyase (EC 4.2.1.10), encoded by 375175_._20_._peg_._787.
- H+ + 1-(2-carboxyphenylamino)-1-deoxyribulose 5-phosphate → H2O + CO2 + Indoleglycerol phosphate in the cytosol. 1-(2-Carboxyphenylamino)-1-deoxy-D-ribulose-5-phosphate carboxy-lyase(cyclizing) (EC 4.1.1.48), encoded by 375175_._20_._peg_._280.
- Indoleglycerol phosphate ⇌ Glyceraldehyde3-phosphate + indol in the cytosol. (1S,2R)-1-C-(indol-3-yl)glycerol 3-phosphate D-glyceraldehyde-3-phosphate-lyase (EC 4.1.2.8, 4.2.1.20), encoded by 375175_._20_._peg_._277 and 375175_._20_._peg_._278.
- L-Serine + indol → H2O + L-Tryptophan in the cytosol. L-serine hydro-lyase (adding indole; L-tryptophan-forming) (EC 4.2.1.122, 4.2.1.20), encoded by 375175_._20_._peg_._277 and 375175_._20_._peg_._278.

Genes: 375175_._20_._peg_._277, 375175_._20_._peg_._278, 375175_._20_._peg_._482, 375175_._20_._peg_._483, 375175_._20_._peg_._2193, 375175_._20_._peg_._283, 375175_._20_._peg_._284, 375175_._20_._peg_._2196, 375175_._20_._peg_._777, 375175_._20_._peg_._778, 375175_._20_._peg_._786, 375175_._20_._peg_._85, 375175_._20_._peg_._73, 375175_._20_._peg_._281, 375175_._20_._peg_._787, 375175_._20_._peg_._2195, 375175_._20_._peg_._280